IAI1 (AuReMe/MeneVal): CDP-diacylglycerol biosynthesis III
Organism: an organism or community that the file does not name
4 reactions and 6 genes.

- glycerone phosphate + NAD(P)H + H+ -> sn-glycerol 3-phosphate + NAD(P)+ in the cytosol. glycerol-3-phosphate dehydrogenase (NAD+), encoded by ECIAI1_3781.
- sn-glycerol 3-phosphate + an acyl phosphate -> a 1-acyl-sn-glycerol 3-phosphate + phosphate in the cytosol. 1-acyl glycerol-3-phosphate synthetase component, encoded by ECIAI1_3207.
- an acyl-[acyl-carrier protein] + a 1-acyl-sn-glycerol 3-phosphate -> a 1,2-diacyl-sn-glycerol 3-phosphate + a soluble [acyl-carrier protein] in the cytosol. 1-acyl-sn-glycerol-3-phosphate acyltransferase, encoded by (ECIAI1_3166) or (ECIAI1_4061).
- H+ + CTP + a 1,2-diacyl-sn-glycerol 3-phosphate -> a CDP-diacylglycerol + diphosphate in the cytosol. CDP-diglyceride synthase, encoded by (ECIAI1_1404) or (ECIAI1_0174).

Genes: ECIAI1_3166, ECIAI1_4061, ECIAI1_1404, ECIAI1_0174, ECIAI1_3781, ECIAI1_3207